Faecalibacterium_prausnitzii_SL3_3_fna_assembly_RAST_fbamodel_SEED_model (hzauzqy/Exogenous-Nutrients): Pentose and glucuronate interconversions
Organism: Faecalibacterium prausnitzii
13 reactions and 12 genes.
The model file names no subsystems; reactions are grouped by the subsystem or pathway that their identifiers have in BiGG, VMH, KEGG or MetaCyc, so a group may be only a fragment of its pathway.

reaction | equation | compartment | EC | gene rule | PMID
rxn03043_c0: 5-Dehydro-4-deoxy-D-glucuronate ketol-isomerase | 5-Dehydro-4-deoxy-D-glucuronate <-> 2,5-Diketo-3-deoxy-D-gluconate | cytosol_0 | 5.3.1.17 | COBRAProtein266 | -
rxn01124_c0: 2-Dehydro-3-deoxy-D-gluconate:NAD+ 5-oxidoreductase | NAD + 2-keto-3-deoxygluconate <-> H+ + NADH + 2,5-Diketo-3-deoxy-D-gluconate | cytosol_0 | 1.1.1.125, 1.1.1.127 | COBRAProtein260 | -
rxn00213_c0: UTP:alpha-D-glucose-1-phosphate uridylyltransferase | Glucose-1-phosphate + UTP -> PPi + UDP-glucose | cytosol_0 | 2.7.7.9 | COBRAProtein328 | -
rxn01457_c0: D Galacturonate aldose ketose isomerase | D-Galacturonate <-> D-Tagaturonate | cytosol_0 | 5.3.1.12 | COBRAProtein378 | -
rxn01857_c0: D-Altronate:NAD+ 3-oxidoreductase | NAD + D-Altronate <-> H+ + NADH + D-Tagaturonate | cytosol_0 | 1.1.1.58 | COBRAProtein501 or COBRAProtein501 | -
rxn15293_c0: D-Galacturonate aldose-ketose-isomerase | galacturonate <-> D-Tagaturonate | cytosol_0 | 5.3.1.12 | COBRAProtein378 | -
rxn01390_c0: ATP L xylulose 1 phosphotransferase | ATP + L-Lyxulose -> H+ + ADP + L-Xylulose 1-phosphate | cytosol_0 | 2.7.1.5 | COBRAProtein339 | -
rxn01122_c0: D altronate hydro lyase 2 dehydro 3 deoxy D gluconate forming | D-Altronate -> H2O + 2-keto-3-deoxygluconate | cytosol_0 | 4.2.1.7 | COBRAProtein546 | -
rxn01775_c0: D-Mannonate:NAD+ 5-oxidoreductase | NAD + D-Mannonate <-> H+ + NADH + D-Fructuronate | cytosol_0 | 1.1.1.57 | COBRAProtein579 or COBRAProtein580 | -
rxn01080_c0: D glucuronate aldose ketose isomerase | Glucuronate <-> D-Fructuronate | cytosol_0 | 5.3.1.12 | COBRAProtein378 | -
rxn01291_c0: L-Arabitol:NADP+ 1-oxidoreductase | NADP + L-Lyxitol <-> H+ + NADPH + L-Arabinose | cytosol_0 | 1.1.1.21 | COBRAProtein607 | -
rxn03885_c0: D-mannonate hydro-lyase | D-Mannonate -> H2O + 2-keto-3-deoxygluconate | cytosol_0 | 4.2.1.8 | COBRAProtein614 | -
rxn01394_c0: L lyxose aldose ketose isomerase | L-Lyxulose <-> L-Lyxose | cytosol_0 | 5.3.1.- | COBRAProtein609 | -

Genes: COBRAProtein266, COBRAProtein328, COBRAProtein260, COBRAProtein378, COBRAProtein501, COBRAProtein339, COBRAProtein546, COBRAProtein579, COBRAProtein580, COBRAProtein607, COBRAProtein614, COBRAProtein609